Fatty acid synthesis in an organism or community that the file does not name
Subsystem of BovataMiyake (maureencarey/paradigm), a genome-scale metabolic model of an organism or community that the file does not name. It holds 5 reactions.
The model file names no subsystems; reactions are grouped by the subsystem or pathway that their identifiers have in BiGG, VMH, KEGG or MetaCyc, so a group may be only a fragment of its pathway.

- ATP + Coenzyme A + Decanoate (n-C10:0) => AMP + Decanoyl-CoA (n-C10:0CoA) + Diphosphate in the cytosol. Butyrate Coenzyme A Ligase, no gene assigned.
- Decanoyl-ACP (n-C10:0ACP) + 3 H+ + Malonyl-[acyl-carrier protein] + 2 Nicotinamide adenine dinucleotide phosphate - reduced => Acyl carrier protein + CO2 + Dodecanoyl-ACP (n-C12:0ACP) + H2O + 2 Nicotinamide adenine dinucleotide phosphate in the cytosol. Fatty acid biosynthesis (n-C12:0), no gene assigned. MetaNetX MNXR99388.
- Dodecanoyl-ACP (n-C12:0ACP) + 3 H+ + Malonyl-[acyl-carrier protein] + 2 Nicotinamide adenine dinucleotide phosphate - reduced => Acyl carrier protein + CO2 + H2O + Myristoyl-ACP (n-C14:0ACP) + 2 Nicotinamide adenine dinucleotide phosphate in the cytosol. Fatty acid biosynthesis (n-C14:0), no gene assigned. MetaNetX MNXR99392.
- 3 H+ + Malonyl-[acyl-carrier protein] + Myristoyl-ACP (n-C14:0ACP) + 2 Nicotinamide adenine dinucleotide phosphate - reduced => Acyl carrier protein + CO2 + H2O + 2 Nicotinamide adenine dinucleotide phosphate + Palmitoyl-ACP (n-C16:0ACP) in the cytosol. Fatty acid biosynthesis (n-C16:0), no gene assigned. MetaNetX MNXR99398.
- 3 H+ + Malonyl-[acyl-carrier protein] + 2 Nicotinamide adenine dinucleotide phosphate - reduced + Palmitoyl-ACP (n-C16:0ACP) => Acyl carrier protein + CO2 + H2O + 2 Nicotinamide adenine dinucleotide phosphate + Octadecanoyl-ACP (n-C18:0ACP) in the cytosol. Fatty acid biosynthesis (n-C18:0), no gene assigned. MetaNetX MNXR99404.